Result_M_acetivorans_iMB745 (ankueken/SCC): Nucleotide Salvage Pathway
Organism: Methanosarcina acetivorans C2A
65 reactions and 22 genes.
The model file names no subsystems; reactions are grouped by the subsystem or pathway that their identifiers have in BiGG, VMH, KEGG or MetaCyc, so a group may be only a fragment of its pathway.

reaction | equation | compartment | EC | gene rule | PMID
ADK1: Adenylate kinase | AMP + ATP <=> 2 ADP | cytosol | 2.7.4.3 | MA_RS05715 | -
ADK3: Adentylate kinase (GTP) | AMP + GTP <=> ADP + GDP | cytosol | 2.7.4.10, 2.7.4.4 | MA_RS05715 | -
ADNCYC: Adenylate cyclase | ATP => CAMP + Diphosphate | cytosol | 4.6.1.1 | cyaB | -
ADPRDP: ADPribose diphosphatase | ADPribose + H2O => AMP + 2 H+ + Alpha-D-Ribose 5-phosphate | cytosol | 3.6.1.13 | MA_RS00590 | -
ADPT: Adenine phosphoribosyltransferase | AMP + Diphosphate <=> Adenine + 5-Phospho-alpha-D-ribose 1-diphosphate | cytosol | 2.4.2.7, 2.4.2.8 | hpt | -
ADD: Adenine deaminase | Adenine + H2O + H+ => Hypoxanthine + Ammonium | cytosol | 3.5.4.2 | ade | -
HXPRT: Hypoxanthine phosphoribosyltransferase (Hypoxanthine) | Hypoxanthine + 5-Phospho-alpha-D-ribose 1-diphosphate => IMP + Diphosphate | cytosol | 2.4.2.8 | MA1687 | -
NTD11: 5'-nucleotidase (IMP) | H2O + IMP => Inosine + Phosphate | cytosol | 3.1.3.5, 3.1.3.99 | surE | -
INSK: Insosine kinase | ATP + Inosine => ADP + H+ + IMP | cytosol | 2.7.1.73 | MA_RS07130 | -
GUAPRT: Guanine phosphoribosyltransferase | GMP + Diphosphate <=> Guanine + 5-Phospho-alpha-D-ribose 1-diphosphate | cytosol | 2.4.2.22, 2.4.2.7, 2.4.2.8 | hpt | -
GUAD: Guanine deaminase | Guanine + H2O + H+ => Ammonium + Xanthine | cytosol | 3.5.4.3 | MA_RS17790 | -
XPPT: Xanthine phosphoribosyltransferase | 5-Phospho-alpha-D-ribose 1-diphosphate + Xanthine => Diphosphate + Xanthosine 5'-phosphate | cytosol | 2.4.2.22, 2.4.2.8 | MA_RS23895 | -
NTD10: 5'-nucleotidase (XMP) | H2O + Xanthosine 5'-phosphate => Phosphate + Xanthosine | cytosol | 3.1.3.5 | surE | -
ATPHs: ATP amine hydrolysis (spontaneous) | ATP + H2O + H+ => ITP + Ammonium | cytosol | 3.5.4.17, 3.5.4.18 | - | -
ADK4: Adentylate kinase (ITP) | AMP + ITP <=> ADP + IDP | cytosol | - | MA_RS05715 | -
CSND: Cytosine deaminase | Cytosine + H2O + H+ => Ammonium + Uracil | cytosol | 3.5.4.1 | MA_RS12135 | -
DURIPP: Deoxyuridine phosphorylase | Deoxyuridine + Phosphate <=> 2-Deoxy-D-ribose 1-phosphate + Uracil | cytosol | 2.4.2.1, 2.4.2.2, 2.4.2.3 | MA_RS16920 | -
TMDPP: Thymidine phosphorylase | Phosphate + Thymidine <=> 2-Deoxy-D-ribose 1-phosphate + Thymine | cytosol | 2.4.2.2, 2.4.2.4 | MA_RS16920 | -
CYTK1: Cytidylate kinase (CMP) | ATP + CMP <=> ADP + CDP | cytosol | 2.7.4.14, 2.7.4.25 | cmk | -
NDPK3: Nucleoside-diphosphate kinase (ATP:CDP) | ATP + CDP <=> ADP + CTP | cytosol | 2.7.4.6 | ndk | -
NTP5: Nucleoside-triphosphatase (CTP) | CTP + H2O => CDP + H+ + Phosphate | cytosol | 3.6.1.15, 3.6.1.5 | MA_RS19310 | -
RNDR3: Ribonucleoside-diphosphate reductase (CDP) | CDP + Reduced thioredoxin => DCDP + H2O + Oxidized thioredoxin | cytosol | 1.17.4.1 | MA_RS08635 | -
CYTK2: Cytidylate kinase (dCMP) | ATP + DCMP <=> ADP + DCDP | cytosol | 2.7.4.13, 2.7.4.14, 2.7.4.25 | cmk | -
NDPK7: Nucleoside-diphosphate kinase (ATP:dCDP) | ATP + DCDP <=> ADP + DCTP | cytosol | 2.7.4.6 | ndk | -
DCTPD: DCTP deaminase | DCTP + H2O + H+ => DUTP + Ammonium | cytosol | 3.5.4.13 | MA_RS02305 | -
DUTPDP: DUTP diphosphatase | DUTP + H2O => DUMP + H+ + Diphosphate | cytosol | 3.6.1.-, 3.6.1.23, 3.6.1.9 | MA_RS02305 | -
NTD1: 5'-nucleotidase (dUMP) | DUMP + H2O => Deoxyuridine + Phosphate | cytosol | 3.1.3.5, 3.1.3.89 | surE | -
TMDS: Thymidylate synthase | DUMP + 5,10-Methylenetetrahydrofolate => 7,8-Dihydrofolate + DTMP | cytosol | 2.1.1.45 | MA_RS23685 | -
DTMPK: DTMP kinase | ATP + DTMP <=> ADP + DTDP | cytosol | 2.7.4.12, 2.7.4.13, 2.7.4.9 | tmk | -
NDPK4: Nucleoside-diphosphate kinase (ATP:dTDP) | ATP + DTDP <=> ADP + DTTP | cytosol | 2.7.4.6 | ndk | -
NTD5: 5'-nucleotidase (dTMP) | DTMP + H2O => Phosphate + Thymidine | cytosol | 3.1.3.35, 3.1.3.5, 3.1.3.89 | surE | -
TMDK1: Thymidine kinase (ATP:thymidine) | ATP + Thymidine => ADP + DTMP + H+ | cytosol | 2.7.1.145, 2.7.1.21 | tmk | -
URIDK2r: Uridylate kinase (dUMP) | ATP + DUMP <=> ADP + DUDP | cytosol | 2.7.4.13, 2.7.4.4, 2.7.4.9 | tmk | -
NDPK6: Nucleoside-diphosphate kinase (ATP:dUDP) | ATP + DUDP <=> ADP + DUTP | cytosol | 2.7.4.6 | ndk | -
RNTR3: Ribonucleoside triphosphate reductase  CTP | CTP + Reduced thioredoxin => DCTP + H2O + Oxidized thioredoxin | cytosol | 1.17.4.2 | nrdD | -
DADK: Deoxyadenylate kinase | ATP + DAMP <=> ADP + DADP | cytosol | 2.7.4.11, 2.7.4.13, 2.7.4.3 | MA_RS05715 | -
NDPK8: Nucleoside-diphosphate kinase (ATP:dADP) | ATP + DADP <=> ADP + DATP | cytosol | 2.7.4.6 | ndk | -
DATPHs: DATP amine hydrolysis (spontaneous) | DATP + H2O + H+ => DITP(4-) + Ammonium | cytosol | - | - | -
GTPHs: GTP amine hydrolysis (spontaneous) | GTP + H2O + H+ => Ammonium + XTP | cytosol | - | - | -
NTPP11: Nucleoside triphosphate pyrophosphorylase (xtp) | H2O + XTP => H+ + Diphosphate + Xanthosine 5'-phosphate | cytosol | 3.6.1.-, 3.6.1.66 | MA_RS19310 | -
GUACYC: Guanylate cyclase | GTP => 3',5'-Cyclic GMP + Diphosphate | cytosol | 4.6.1.1, 4.6.1.2 | cyaB | -
NDPK1: Nucleoside-diphosphate kinase (ATP:GDP) | ATP + GDP <=> ADP + GTP | cytosol | 2.7.4.6 | ndk | -
NDPK2: Nucleoside-diphosphate kinase (ATP:UDP) | ATP + UDP <=> ADP + UTP | cytosol | 2.7.4.6 | ndk | -
RNTR4: Ribonucleoside triphosphate reductase  UTP | Reduced thioredoxin + UTP => DUTP + H2O + Oxidized thioredoxin | cytosol | 1.17.4.2 | nrdD | -
NTD2: 5'-nucleotidase (UMP) | H2O + UMP => Phosphate + Uridine | cytosol | 3.1.3.5 | surE | -
NTD3: 5'-nucleotidase (dCMP) | DCMP + H2O => Deoxycytidine + Phosphate | cytosol | 3.1.3.5, 3.1.3.89 | surE | -
NTD4: 5'-nucleotidase (CMP) | CMP + H2O => Cytidine + Phosphate | cytosol | 3.1.3.5, 3.1.3.91 | surE | -
CYTDK1: ATP:cytidine 5'-phosphotransferase | ATP + Cytidine => ADP + CMP + H+ | cytosol | 2.7.1.213, 2.7.1.48 | MA_RS07130 | -
NTD6: 5'-nucleotidase (dAMP) | DAMP + H2O <=> dad-2 + Phosphate | cytosol | 3.1.3.5, 3.1.3.89 | surE | -
NTD7: 5'-nucleotidase (AMP) | AMP + H2O => Adenosine + Phosphate | cytosol | 3.1.3.5 | surE | -
ADNK1: Adenosine kinase | Adenosine + ATP => ADP + AMP + H+ | cytosol | 2.7.1.20, 2.7.1.74 | MA_RS07130 | -
NTD8: 5'-nucleotidase (dGMP) | DGMP + H2O <=> Deoxyguanosine + Phosphate | cytosol | 3.1.3.5, 3.1.3.89 | surE | -
NTP3: Nucleoside-triphosphatase (GTP) | GTP + H2O => GDP + H+ + Phosphate | cytosol | 3.6.1.15, 3.6.1.5, 3.6.5.1 | MA_RS19310 | -
RNDR1: Ribonucleoside-diphosphate reductase (ADP) | ADP + Reduced thioredoxin => DADP + H2O + Oxidized thioredoxin | cytosol | 1.17.4.1 | MA_RS08635 | -
RNDR2: Ribonucleoside-diphosphate reductase (GDP) | GDP + Reduced thioredoxin => DGDP + H2O + Oxidized thioredoxin | cytosol | 1.17.4.1 | MA_RS08635 | -
NDPK5: Nucleoside-diphosphate kinase (ATP:dGDP) | ATP + DGDP <=> ADP + DGTP | cytosol | 2.7.4.6 | ndk | -
NTP4: Nucleoside triphosphatase  dGTP | DGTP + H2O => DGDP + H+ + Phosphate | cytosol | 3.6.1, 3.6.1.15 | MA_RS19310 | -
NTPTP1: Nucleoside triphosphate tripolyhydrolase | DGTP + H2O => Deoxyguanosine + Inorganic triphosphate | cytosol | 3.1.5.1 | MA_RS03735 | -
RNDR4: Ribonucleoside-diphosphate reductase (UDP) | Reduced thioredoxin + UDP => DUDP + H2O + Oxidized thioredoxin | cytosol | 1.17.4.1 | MA_RS08635 | -
RNTR1: Ribonucleoside triphosphate reductase  ATP | ATP + Reduced thioredoxin => DATP + H2O + Oxidized thioredoxin | cytosol | 1.17.4.2 | nrdD | -
RNTR2: Ribonucleoside triphosphate reductase  GTP | GTP + Reduced thioredoxin => DGTP + H2O + Oxidized thioredoxin | cytosol | 1.17.4.2 | nrdD | -
UMPK: UMP kinase | ATP + UMP <=> ADP + UDP | cytosol | 2.7.4.14, 2.7.4.22, 2.7.4.4 | pyrH | -
GK1: Guanylate kinase (GMP:ATP) | ATP + GMP <=> ADP + GDP | cytosol | 2.7.4.8 | - | -
GSNK: Guanosine kinase | ATP + Guanosine => ADP + GMP + H+ | cytosol | 2.7.1.73 | MA_RS07130 | -
NTD9: 5'-nucleotidase (GMP) | GMP + H2O => Guanosine + Phosphate | cytosol | 3.1.3.5 | surE | -

Genes: ade, MA_RS05715, cyaB, MA_RS07130, MA_RS00590, hpt, MA_RS12135, cmk, MA_RS02305, tmk, MA_RS16920, MA_RS17790, MA1687, ndk, surE, MA_RS19310, MA_RS03735, MA_RS08635, nrdD, MA_RS23685, pyrH, MA_RS23895